ecModel_batch (SysBioChalmers/EnzymeConstrained_humanModels): Miscellaneous
Organism: Homo sapiens
114 reactions and 37 genes.

1. HMR_5363, EC 3.6.1.25
   H2O + triphosphate → H+ + Pi + PPi  (cytosol)

2. HMR_8617
   H2O + triphosphate → H+ + Pi + PPi  (mitochondria)

3. (arm)
   CO2 + H2O → pmet_HMR_3955  (cytosol)
   Genes: CA12 or CA2 or CA9 or NAE1 or CA5B or CA13

4. (No1)
   6.6138e-11 prot_O43570 [extracellular] + pmet_HMR_3955 [cytosol] → H+ [cytosol] + HCO3- [cytosol]
   Genes: CA12

5. (No2)
   6.6138e-11 prot_P00918 [extracellular] + pmet_HMR_3955 [cytosol] → H+ [cytosol] + HCO3- [cytosol]
   Genes: CA2

6. (No3)
   6.6138e-11 prot_Q16790 [extracellular] + pmet_HMR_3955 [cytosol] → H+ [cytosol] + HCO3- [cytosol]
   Genes: CA9

7. (No4)
   6.6138e-11 prot_Q13564 [extracellular] + pmet_HMR_3955 [cytosol] → H+ [cytosol] + HCO3- [cytosol]
   Genes: NAE1

8. (No5)
   6.6138e-11 prot_Q9Y2D0 [extracellular] + pmet_HMR_3955 [cytosol] → H+ [cytosol] + HCO3- [cytosol]
   Genes: CA5B

9. (No6)
   6.6138e-11 prot_Q8N1Q1 [extracellular] + pmet_HMR_3955 [cytosol] → H+ [cytosol] + HCO3- [cytosol]
   Genes: CA13

10. (arm)
   2 H2O2 → pmet_HMR_3984  (peroxisome)
   Genes: CAT or ABTB2

11. (No1)
   2.5602e-09 prot_P04040 [extracellular] + pmet_HMR_3984 [peroxisome] → 2 H2O [peroxisome] + O2 [peroxisome]
   Genes: CAT

12. (No2)
   pmet_HMR_3984 [peroxisome] + 2.5602e-09 prot_Q8N961 [extracellular] → 2 H2O [peroxisome] + O2 [peroxisome]
   Genes: ABTB2

13. (arm)
   H2O2 + methanol → pmet_HMR_4201  (cytosol)
   Genes: PRDX6 or CAT

14. (No1)
   2.9026e-07 prot_P30041 [extracellular] + pmet_HMR_4201 [cytosol] → formaldehyde [cytosol] + 2 H2O [cytosol]
   Genes: PRDX6

15. (No2)
   1.2801e-09 prot_P04040 [extracellular] + pmet_HMR_4201 [cytosol] → formaldehyde [cytosol] + 2 H2O [cytosol]
   Genes: CAT

16. (arm)
   methanol + NAD+ → pmet_HMR_4202  (cytosol)
   Genes: ADHFE1 or PTGR3 or ADH5

17. (No1)
   0.0064977 prot_Q8IWW8 [extracellular] + pmet_HMR_4202 [cytosol] → formaldehyde [cytosol] + H+ [cytosol] + NADH [cytosol]
   Genes: ADHFE1

18. (No2)
   0.00057249 prot_Q8N4Q0 [extracellular] + pmet_HMR_4202 [cytosol] → formaldehyde [cytosol] + H+ [cytosol] + NADH [cytosol]
   Genes: PTGR3

19. (No3)
   1.5288e-07 prot_P11766 [extracellular] + pmet_HMR_4202 [cytosol] → formaldehyde [cytosol] + H+ [cytosol] + NADH [cytosol]
   Genes: ADH5

20. (arm)
   CO2 + H2O → pmet_HMR_5406  (cytosol)
   Genes: CA12 or CA2 or CA9 or NAE1 or CA5B or CA13

21. (No1)
   6.6138e-11 prot_O43570 [extracellular] + pmet_HMR_5406 [cytosol] → carbonate [cytosol]
   Genes: CA12

22. (reversible) (arm)
   carbonate → pmet_HMR_5406_REV  (cytosol)
   Genes: CA12 or CA2 or CA9 or NAE1 or CA5B or CA13

23. (reversible) (No1)
   6.6138e-11 prot_O43570 [extracellular] + pmet_HMR_5406_REV [cytosol] → CO2 [cytosol] + H2O [cytosol]
   Genes: CA12

24. (reversible) (No2)
   6.6138e-11 prot_P00918 [extracellular] + pmet_HMR_5406_REV [cytosol] → CO2 [cytosol] + H2O [cytosol]
   Genes: CA2

25. (reversible) (No3)
   6.6138e-11 prot_Q16790 [extracellular] + pmet_HMR_5406_REV [cytosol] → CO2 [cytosol] + H2O [cytosol]
   Genes: CA9

26. (reversible) (No4)
   6.6138e-11 prot_Q13564 [extracellular] + pmet_HMR_5406_REV [cytosol] → CO2 [cytosol] + H2O [cytosol]
   Genes: NAE1

27. (reversible) (No5)
   6.6138e-11 prot_Q9Y2D0 [extracellular] + pmet_HMR_5406_REV [cytosol] → CO2 [cytosol] + H2O [cytosol]
   Genes: CA5B

28. (reversible) (No6)
   6.6138e-11 prot_Q8N1Q1 [extracellular] + pmet_HMR_5406_REV [cytosol] → CO2 [cytosol] + H2O [cytosol]
   Genes: CA13

29. (No2)
   6.6138e-11 prot_P00918 [extracellular] + pmet_HMR_5406 [cytosol] → carbonate [cytosol]
   Genes: CA2

30. (No3)
   6.6138e-11 prot_Q16790 [extracellular] + pmet_HMR_5406 [cytosol] → carbonate [cytosol]
   Genes: CA9

31. (No4)
   6.6138e-11 prot_Q13564 [extracellular] + pmet_HMR_5406 [cytosol] → carbonate [cytosol]
   Genes: NAE1

32. (No5)
   6.6138e-11 prot_Q9Y2D0 [extracellular] + pmet_HMR_5406 [cytosol] → carbonate [cytosol]
   Genes: CA5B

33. (No6)
   6.6138e-11 prot_Q8N1Q1 [extracellular] + pmet_HMR_5406 [cytosol] → carbonate [cytosol]
   Genes: CA13

34. (arm)
   H2O + PPi → pmet_HMR_7794  (nucleus)
   Genes: LHPP or PPA2 or PRUNE1 or PPA1

35. (No1)
   4.9759e-06 prot_Q9H008 [extracellular] + pmet_HMR_7794 [nucleus] → H+ [nucleus] + 2 Pi [nucleus]
   Genes: LHPP

36. (No2)
   4.9759e-06 prot_Q9H2U2 [extracellular] + pmet_HMR_7794 [nucleus] → H+ [nucleus] + 2 Pi [nucleus]
   Genes: PPA2

37. (No3)
   4.9759e-06 prot_Q86TP1 [extracellular] + pmet_HMR_7794 [nucleus] → H+ [nucleus] + 2 Pi [nucleus]
   Genes: PRUNE1

38. (No4)
   4.9759e-06 prot_Q15181 [extracellular] + pmet_HMR_7794 [nucleus] → H+ [nucleus] + 2 Pi [nucleus]
   Genes: PPA1

39. (No1)
   CO2 [mitochondria] + H2O [mitochondria] + 6.6138e-11 prot_Q9Y2D0 [extracellular] → carbonate [mitochondria]
   Genes: CA5B

40. (reversible) (No1)
   carbonate [mitochondria] + 6.6138e-11 prot_Q9Y2D0 [extracellular] → CO2 [mitochondria] + H2O [mitochondria]
   Genes: CA5B

41. (No1)
   H2O2 [lysosome] + methanol [lysosome] + 2.9026e-07 prot_P30041 [extracellular] → formaldehyde [lysosome] + 2 H2O [lysosome]
   Genes: PRDX6

42. Thioredoxin (Ubiquinone 10) Reductase (NADPH) (No1)
   H+ [cytosol] + NADPH [cytosol] + ubiquinone [cytosol] + 8.3417e-06 prot_Q16881 [extracellular] → NADP+ [cytosol] + ubiquinol [cytosol]
   Genes: TXNRD1

43. Thioredoxin (Ubiquinone 10) Reductase (NADH) (No1)
   H+ [cytosol] + NADH [cytosol] + ubiquinone [cytosol] + 0.0013889 prot_Q16881 [extracellular] → NAD+ [cytosol] + ubiquinol [cytosol]
   Genes: TXNRD1

44. Sterol O-Acyltransferase (No1)
   cholesterol [endoplasmic reticulum] + (2E)-hexadecenoyl-CoA [endoplasmic reticulum] + 2.69e-08 prot_P35610 [extracellular] → cholesterol-ester-palmn [endoplasmic reticulum] + CoA [endoplasmic reticulum]
   Genes: SOAT1

45. Glycerol-3-Phosphate 1-O-Acyltransferase (arm)
   sn-glycerol-3-phosphate + (2E)-hexadecenoyl-CoA → pmet_r1186  (cytosol)
   Genes: GPAT3 or GPAT4

46. Glycerol-3-Phosphate 1-O-Acyltransferase (No1)
   0.0030259 prot_Q53EU6 [extracellular] + pmet_r1186 [cytosol] → 1-acylglycerol-3P-palmn [cytosol] + CoA [cytosol]
   Genes: GPAT3

47. Glycerol-3-Phosphate 1-O-Acyltransferase (No2)
   0.0030259 prot_Q86UL3 [extracellular] + pmet_r1186 [cytosol] → 1-acylglycerol-3P-palmn [cytosol] + CoA [cytosol]
   Genes: GPAT4

48. D-Galactosyl-N-Acetyl-D-Galactosaminyl- (N-Acetylneuraminyl)-D- Galactosyl-D-Glucosylceramide Galactohydrolase (No1)
   H2O + GM1 + 1.9069e-06 prot_P16278 → galactose + GM2  (extracellular)
   Genes: GLB1

49. Acyl-CoA Oxidase (arm)
   butyryl-CoA + ubiquinone → pmet_r1446  (mitochondria)
   Genes: ACOX3 or ACOX1

50. Acyl-CoA Oxidase (No1)
   0.0012346 prot_O15254 [extracellular] + pmet_r1446 [mitochondria] → crotonyl-CoA [mitochondria] + ubiquinol [mitochondria]
   Genes: ACOX3

51. Acyl-CoA Oxidase (No2)
   0.0012346 prot_Q15067 [extracellular] + pmet_r1446 [mitochondria] → crotonyl-CoA [mitochondria] + ubiquinol [mitochondria]
   Genes: ACOX1

52. NADH:Ferricytochrome-B5 Oxidoreductase (arm)
   2 ferricytochrome B5 + NADH → pmet_r0023  (cytosol)
   Genes: CYB5R3 or CYB5R1

53. NADH:Ferricytochrome-B5 Oxidoreductase (No1)
   9.2593e-07 prot_P00387 [extracellular] + pmet_r0023 [cytosol] → 2 ferrocytochrome B5 [cytosol] + H+ [cytosol] + NAD+ [cytosol]
   Genes: CYB5R3

54. Steroyl Coenzyme A, Hydrogen-Donor:Oxygen Oxidoreductase Polyunsaturated Fatty Acid Biosynthesis (No1)
   2 ferrocytochrome B5 [cytosol] + 2 H+ [cytosol] + O2 [cytosol] + palmitoyl-CoA [cytosol] + 0.00079365 prot_O00767 [extracellular] → 2 ferricytochrome B5 [cytosol] + 2 H2O [cytosol] + palmitoleoyl-CoA [cytosol]
   Genes: SCD

55. Steroyl Coenzyme A, Hydrogen-Donor:Oxygen Oxidoreductase Polyunsaturated Fatty Acid Biosynthesis (No1)
   2 ferrocytochrome B5 [cytosol] + 2 H+ [cytosol] + O2 [cytosol] + stearoyl-CoA [cytosol] + 0.00079365 prot_O00767 [extracellular] → 2 ferricytochrome B5 [cytosol] + 2 H2O [cytosol] + oleoyl-CoA [cytosol]
   Genes: SCD

56. NADH:Ferricytochrome-B5 Oxidoreductase (No2)
   9.2593e-07 prot_Q9UHQ9 [extracellular] + pmet_r0023 [cytosol] → 2 ferrocytochrome B5 [cytosol] + H+ [cytosol] + NAD+ [cytosol]
   Genes: CYB5R1

57. 3, 4-Dihydroxymandelaldehyde:NAD+ Oxidoreductase Tyrosine Metabolism (arm)
   H2O + NAD+ + 3,4-dihydroxymandelaldehyde → pmet_r0752  (mitochondria)
   Genes: ALDH3B1 or ALDH1A3

58. 3, 4-Dihydroxymandelaldehyde:NAD+ Oxidoreductase Tyrosine Metabolism (No1)
   6.132e-06 prot_P43353 [extracellular] + pmet_r0752 [mitochondria] → 2 H+ [mitochondria] + NADH [mitochondria] + 3,4-dihydroxymandelate [mitochondria]
   Genes: ALDH3B1

59. 3, 4-Dihydroxymandelaldehyde:NAD+ Oxidoreductase Tyrosine Metabolism (reversible) (arm)
   2 H+ + NADH + 3,4-dihydroxymandelate → pmet_r0752_REV  (mitochondria)
   Genes: ALDH3B1 or ALDH1A3

60. 3, 4-Dihydroxymandelaldehyde:NAD+ Oxidoreductase Tyrosine Metabolism (reversible) (No1)
   5.2411e-06 prot_P43353 [extracellular] + pmet_r0752_REV [mitochondria] → H2O [mitochondria] + NAD+ [mitochondria] + 3,4-dihydroxymandelaldehyde [mitochondria]
   Genes: ALDH3B1

61. 3, 4-Dihydroxymandelaldehyde:NADP+ Oxidoreductase Tyrosine Metabolism (arm)
   H2O + NADP+ + 3,4-dihydroxymandelaldehyde → pmet_r0753  (mitochondria)
   Genes: ALDH3B1 or ALDH1A3

62. 3, 4-Dihydroxymandelaldehyde:NADP+ Oxidoreductase Tyrosine Metabolism (No1)
   7.1592e-06 prot_P43353 [extracellular] + pmet_r0753 [mitochondria] → 2 H+ [mitochondria] + NADPH [mitochondria] + 3,4-dihydroxymandelate [mitochondria]
   Genes: ALDH3B1

63. 3, 4-Dihydroxymandelaldehyde:NADP+ Oxidoreductase Tyrosine Metabolism (No2)
   7.1592e-06 prot_P47895 [extracellular] + pmet_r0753 [mitochondria] → 2 H+ [mitochondria] + NADPH [mitochondria] + 3,4-dihydroxymandelate [mitochondria]
   Genes: ALDH1A3

64. 3, 4-Dihydroxymandelaldehyde:NAD+ Oxidoreductase Tyrosine Metabolism (reversible) (No2)
   5.2411e-06 prot_P47895 [extracellular] + pmet_r0752_REV [mitochondria] → H2O [mitochondria] + NAD+ [mitochondria] + 3,4-dihydroxymandelaldehyde [mitochondria]
   Genes: ALDH1A3

65. 3, 4-Dihydroxymandelaldehyde:NAD+ Oxidoreductase Tyrosine Metabolism (No2)
   6.132e-06 prot_P47895 [extracellular] + pmet_r0752 [mitochondria] → 2 H+ [mitochondria] + NADH [mitochondria] + 3,4-dihydroxymandelate [mitochondria]
   Genes: ALDH1A3

66. 3-Methoxy-4-Hydroxyphenylacetaldehyde:NAD+ Oxidoreductase Tyrosine Metabolism (arm)
   H2O + NAD+ + 3-methoxy-4-hydroxyphenylacetaldehyde → pmet_r0754  (mitochondria)
   Genes: ALDH3B1 or ALDH1A3

67. 3-Methoxy-4-Hydroxyphenylacetaldehyde:NAD+ Oxidoreductase Tyrosine Metabolism (No1)
   6.132e-06 prot_P43353 [extracellular] + pmet_r0754 [mitochondria] → 2 H+ [mitochondria] + NADH [mitochondria] + homovanillate [mitochondria]
   Genes: ALDH3B1

68. 3-Methoxy-4-Hydroxyphenylacetaldehyde:NAD+ Oxidoreductase Tyrosine Metabolism (reversible) (arm)
   2 H+ + NADH + homovanillate → pmet_r0754_REV  (mitochondria)
   Genes: ALDH3B1 or ALDH1A3

69. 3-Methoxy-4-Hydroxyphenylacetaldehyde:NAD+ Oxidoreductase Tyrosine Metabolism (reversible) (No1)
   5.2411e-06 prot_P43353 [extracellular] + pmet_r0754_REV [mitochondria] → H2O [mitochondria] + NAD+ [mitochondria] + 3-methoxy-4-hydroxyphenylacetaldehyde [mitochondria]
   Genes: ALDH3B1

70. 3-Methoxy-4-Hydroxyphenylacetaldehyde:NADP+ Oxidoreductase Tyrosine Metabolism (arm)
   H2O + NADP+ + 3-methoxy-4-hydroxyphenylacetaldehyde → pmet_r0755  (mitochondria)
   Genes: ALDH3B1 or ALDH1A3

71. 3-Methoxy-4-Hydroxyphenylacetaldehyde:NADP+ Oxidoreductase Tyrosine Metabolism (No1)
   7.1592e-06 prot_P43353 [extracellular] + pmet_r0755 [mitochondria] → 2 H+ [mitochondria] + NADPH [mitochondria] + homovanillate [mitochondria]
   Genes: ALDH3B1

72. 3-Methoxy-4-Hydroxyphenylacetaldehyde:NADP+ Oxidoreductase Tyrosine Metabolism (No2)
   7.1592e-06 prot_P47895 [extracellular] + pmet_r0755 [mitochondria] → 2 H+ [mitochondria] + NADPH [mitochondria] + homovanillate [mitochondria]
   Genes: ALDH1A3

73. 3-Methoxy-4-Hydroxyphenylacetaldehyde:NAD+ Oxidoreductase Tyrosine Metabolism (reversible) (No2)
   5.2411e-06 prot_P47895 [extracellular] + pmet_r0754_REV [mitochondria] → H2O [mitochondria] + NAD+ [mitochondria] + 3-methoxy-4-hydroxyphenylacetaldehyde [mitochondria]
   Genes: ALDH1A3

74. 3-Methoxy-4-Hydroxyphenylacetaldehyde:NAD+ Oxidoreductase Tyrosine Metabolism (No2)
   6.132e-06 prot_P47895 [extracellular] + pmet_r0754 [mitochondria] → 2 H+ [mitochondria] + NADH [mitochondria] + homovanillate [mitochondria]
   Genes: ALDH1A3

75. 3-Methoxy-4-Hydroxyphenylglycolaldehyde:NAD+ Oxidoreductase Tyrosine Metabolism (arm)
   H2O + NAD+ + 3-methoxy-4-hydroxyphenylglycolaldehyde → pmet_r0756  (mitochondria)
   Genes: ALDH3B1 or ALDH1A3

76. 3-Methoxy-4-Hydroxyphenylglycolaldehyde:NAD+ Oxidoreductase Tyrosine Metabolism (No1)
   6.132e-06 prot_P43353 [extracellular] + pmet_r0756 [mitochondria] → 2 H+ [mitochondria] + NADH [mitochondria] + vanillylmandelate [mitochondria]
   Genes: ALDH3B1

77. 3-Methoxy-4-Hydroxyphenylglycolaldehyde:NAD+ Oxidoreductase Tyrosine Metabolism (reversible) (arm)
   2 H+ + NADH + vanillylmandelate → pmet_r0756_REV  (mitochondria)
   Genes: ALDH3B1 or ALDH1A3

78. 3-Methoxy-4-Hydroxyphenylglycolaldehyde:NAD+ Oxidoreductase Tyrosine Metabolism (reversible) (No1)
   5.2411e-06 prot_P43353 [extracellular] + pmet_r0756_REV [mitochondria] → H2O [mitochondria] + NAD+ [mitochondria] + 3-methoxy-4-hydroxyphenylglycolaldehyde [mitochondria]
   Genes: ALDH3B1

79. 3-Methoxy-4-Hydroxyphenylglycolaldehyde:NADP+ Oxidoreductase Tyrosine Metabolism (arm)
   H2O + NADP+ + 3-methoxy-4-hydroxyphenylglycolaldehyde → pmet_r0757  (mitochondria)
   Genes: ALDH3B1 or ALDH1A3

80. 3-Methoxy-4-Hydroxyphenylglycolaldehyde:NADP+ Oxidoreductase Tyrosine Metabolism (No1)
   7.1592e-06 prot_P43353 [extracellular] + pmet_r0757 [mitochondria] → 2 H+ [mitochondria] + NADPH [mitochondria] + vanillylmandelate [mitochondria]
   Genes: ALDH3B1

81. 3-Methoxy-4-Hydroxyphenylglycolaldehyde:NADP+ Oxidoreductase Tyrosine Metabolism (No2)
   7.1592e-06 prot_P47895 [extracellular] + pmet_r0757 [mitochondria] → 2 H+ [mitochondria] + NADPH [mitochondria] + vanillylmandelate [mitochondria]
   Genes: ALDH1A3

82. 3-Methoxy-4-Hydroxyphenylglycolaldehyde:NAD+ Oxidoreductase Tyrosine Metabolism (reversible) (No2)
   5.2411e-06 prot_P47895 [extracellular] + pmet_r0756_REV [mitochondria] → H2O [mitochondria] + NAD+ [mitochondria] + 3-methoxy-4-hydroxyphenylglycolaldehyde [mitochondria]
   Genes: ALDH1A3

83. 3-Methoxy-4-Hydroxyphenylglycolaldehyde:NAD+ Oxidoreductase Tyrosine Metabolism (No2)
   6.132e-06 prot_P47895 [extracellular] + pmet_r0756 [mitochondria] → 2 H+ [mitochondria] + NADH [mitochondria] + vanillylmandelate [mitochondria]
   Genes: ALDH1A3

84. Uroporphyrinogen I Carboxy-Lyase (No1)
   4 H+ + uroporphyrinogen I + 0.00087627 prot_P06132 → 4 CO2 + coproporphyrinogen I  (extracellular)
   Genes: UROD

85. Uroporphyrinogen I Carboxy-Lyase (reversible) (No1)
   4 CO2 + coproporphyrinogen I + 0.00087627 prot_P06132 → 4 H+ + uroporphyrinogen I  (extracellular)
   Genes: UROD

86. Hydroxysteroid (17-Beta) Dehydrogenase 7 (No1)
   3 H+ [endoplasmic reticulum] + NADP+ [endoplasmic reticulum] + 3-keto-4-methylzymosterol [endoplasmic reticulum] + 4.7893e-05 prot_P56937 [extracellular] → NADPH [endoplasmic reticulum] + 4alpha-methylzymosterol [endoplasmic reticulum]
   Genes: HSD17B7

87. Hydroxysteroid (17-Beta) Dehydrogenase 7 (reversible) (No1)
   NADPH [endoplasmic reticulum] + 4alpha-methylzymosterol [endoplasmic reticulum] + 0.00038052 prot_P56937 [extracellular] → 3 H+ [endoplasmic reticulum] + NADP+ [endoplasmic reticulum] + 3-keto-4-methylzymosterol [endoplasmic reticulum]
   Genes: HSD17B7

88. 2-Deoxyuridine 5-Diphosphate:Oxidized-Thioredoxin 2-Oxidoreductase (arm)
   dADP + H2O + mitooxidized thioredoxin → pmet_r1431  (mitochondria)
   Genes: (TXN2 or TXN) and RRM2B and RRM1 and RRM2

89. 2-Deoxyuridine 5-Diphosphate:Oxidized-Thioredoxin 2-Oxidoreductase (No1)
   0.00095785 prot_Q99757 [extracellular] + pmet_r1431 [mitochondria] → ADP [mitochondria] + thioredoxin [mitochondria]
   Genes: TXN2

90. NADPH:Oxidized-Thioredoxin Oxidoreductase (arm)
   NADP+ + thioredoxin → pmet_r1433  (mitochondria)
   Genes: TXNRD2 or TXNRD1

91. NADPH:Oxidized-Thioredoxin Oxidoreductase (No1)
   5.9647e-06 prot_Q9NNW7 [extracellular] + pmet_r1433 [mitochondria] → H+ [mitochondria] + mitooxidized thioredoxin [mitochondria] + NADPH [mitochondria]
   Genes: TXNRD2

92. 2-Deoxyuridine 5-Diphosphate:Oxidized-Thioredoxin 2-Oxidoreductase (arm)
   dGDP + H2O + mitooxidized thioredoxin → pmet_r1432  (mitochondria)
   Genes: (TXN2 or TXN) and RRM2B and RRM1 and RRM2

93. 2-Deoxyuridine 5-Diphosphate:Oxidized-Thioredoxin 2-Oxidoreductase (No1)
   0.00095785 prot_Q99757 [extracellular] + pmet_r1432 [mitochondria] → GDP [mitochondria] + thioredoxin [mitochondria]
   Genes: TXN2

94. 2-Deoxyuridine 5-Diphosphate:Oxidized-Thioredoxin 2-Oxidoreductase (No2)
   0.00095785 prot_P10599 [extracellular] + 0.00095785 prot_P23921 [extracellular] + 0.00095785 prot_P31350 [extracellular] + 0.00095785 prot_Q7LG56 [extracellular] + pmet_r1432 [mitochondria] → GDP [mitochondria] + thioredoxin [mitochondria]
   Genes: TXN and RRM2B and RRM1 and RRM2

95. NADPH:Oxidized-Thioredoxin Oxidoreductase (No2)
   5.9647e-06 prot_Q16881 [extracellular] + pmet_r1433 [mitochondria] → H+ [mitochondria] + mitooxidized thioredoxin [mitochondria] + NADPH [mitochondria]
   Genes: TXNRD1

96. 2-Deoxyuridine 5-Diphosphate:Oxidized-Thioredoxin 2-Oxidoreductase (No2)
   0.00095785 prot_P10599 [extracellular] + 0.00095785 prot_P23921 [extracellular] + 0.00095785 prot_P31350 [extracellular] + 0.00095785 prot_Q7LG56 [extracellular] + pmet_r1431 [mitochondria] → ADP [mitochondria] + thioredoxin [mitochondria]
   Genes: TXN and RRM2B and RRM1 and RRM2

97. 2',3'-Cyclic-Nucleotide 3'-Phosphodiesterase (No1)
   H2O + 2,3-cyclic-UMP + 8.3333e-08 prot_P09543 → H+ + 3-UMP  (extracellular)
   Genes: CNP

98. 2',3'-Cyclic-Nucleotide 3'-Phosphodiesterase (reversible) (No1)
   H+ + 3-UMP + 8.3333e-08 prot_P09543 → H2O + 2,3-cyclic-UMP  (extracellular)
   Genes: CNP

Boundary reactions, extracellular, leaves the system: 5-S-glutathionyl-L-dopa; Galactosyl Glucosyl Ceramide; GA1; Ganglioside Gm1; N-Acetyl-Beta-D-Galactosaminyl-(1->4)-[Alpha-N-Acetylneuraminosyl-(2->3)]-Beta-D-Galactosyl-Beta-D-Glucosyl-(1<->1)-Ceramide Anion; GM1b; GD1b; GT1b.

Boundary reactions, extracellular, enters the system: 5-S-glutathionyl-L-dopa; Galactosyl Glucosyl Ceramide; GA1; Ganglioside Gm1; N-Acetyl-Beta-D-Galactosaminyl-(1->4)-[Alpha-N-Acetylneuraminosyl-(2->3)]-Beta-D-Galactosyl-Beta-D-Glucosyl-(1<->1)-Ceramide Anion; GM1b; GD1b; GT1b.

Genes: CA12, CA2, CA9, NAE1, CA5B, CA13, CAT, ABTB2, PRDX6, ADHFE1, PTGR3, ADH5, LHPP, PPA2, PRUNE1, PPA1, TXNRD1, CYB5R3, CYB5R1, SCD, ALDH3B1, ALDH1A3, UROD, HSD17B7, SOAT1, GPAT3, GPAT4, GLB1, TXN2, TXN, RRM2B, RRM1, RRM2, TXNRD2, ACOX3, ACOX1, CNP